One subsystem of NP_bin_55_pep (JianfengLiu1/Biohydrogen_GEMs_iMeta), a genome-scale metabolic model of an organism or community that the file does not name: 4 reactions and 2 genes.
The model file names no subsystems; reactions are grouped by the subsystem or pathway that their identifiers have in BiGG, VMH, KEGG or MetaCyc, so a group may be only a fragment of its pathway.

1. Se-Adenosylselenohomocysteine hydrolase, EC 3.3.1.1
   H2O + Se-Adenosylselenohomocysteine -> Adenosine + Selenohomocysteine  (cytosol)
   Genes: NP_bin_55_GM001385
   MetaNetX MNXR104302

2. Se-Adenosylselenohomocysteine hydrolase, EC 3.3.1.1
   H2O + Se-Adenosylselenohomocysteine <-> Adenosine + Selenohomocysteine  (cytosol)
   MetaNetX MNXR104302

3. O3-Acetyl-L-serine acetate-lyase (adding hydrogen sulfide), cytosol, EC 2.5.1.47
   O-Acetyl-L-serine + Selenide -> Acetate + Selenocysteine  (cytosol)
   KEGG R03601; MetaNetX MNXR95414

4. Selenocysteine lyase (nadph)
   NADPH + Selenocysteine -> L-Alanine + NADP+ + Selenide  (cytosol)
   Genes: NP_bin_55_GM000609
   MetaNetX MNXR104313

Subsystem: Selenoamino acid metabolism